One subsystem of Megasphaera_elsdenii (ChildrenGutMicrobialGEMs), a genome-scale metabolic model of Megasphaera elsdenii: 11 reactions.

1. ATP:pantothenate 4'-phosphotransferase, EC 2.7.1.33
   ATP + PAN <-> ADP + 4-phosphopantothenate  (cyrosol)

2. phosphopantothenate-cysteine ligase, EC 6.3.2.5
   CTP + L-Cysteine + 4-phosphopantothenate -> PPi + CMP + (R)-4'-Phosphopantothenoyl-L-cysteine  (cyrosol)

3. N-[(R)-4'-Phosphopantothenoyl]-L-cysteine carboxy-lyase, EC 4.1.1.36
   H+ + (R)-4'-Phosphopantothenoyl-L-cysteine -> CO2 + Phosphopantetheine  (cyrosol)

4. ATP:pantetheine-4'-phosphate adenylyltransferase, EC 2.7.7.3
   ATP + Phosphopantetheine <-> PPi + Dephospho-CoA  (cyrosol)

5. ATP:dephospho-CoA 3'-phosphotransferase, EC 2.7.1.24
   ATP + Dephospho-CoA -> ADP + CoA  (cyrosol)

6. 4 Phosphopantothenate L cysteine ligase, EC 6.3.2.5
   ATP + L-Cysteine + 4-phosphopantothenate -> PPi + (R)-4'-Phosphopantothenoyl-L-cysteine + AMP  (cyrosol)

7. CoA:apo-[acyl-carrier-protein] pantetheinephosphotransferase, EC 2.7.8.-
   CoA + apo-ACP <-> ACP + Adenosine 3-5-bisphosphate  (cyrosol)

8. 2,3-Dihydroxy-3-methylbutanoate:NADP+ oxidoreductase (isomerizing), EC 1.1.1.86
   H+ + NADPH + ALCTT <-> NADP + 2,3-Dihydroxy-isovalerate  (cyrosol)

9. 2,3-Dihydroxy-3-methylbutanoate hydro-lyase, EC 4.2.1.9
   2,3-Dihydroxy-isovalerate -> H2O + 3-Methyl-2-oxobutanoate  (cyrosol)

10. 5,10-Methylenetetrahydrofolate:3-methyl-2-oxobutanoate, EC 2.1.2.11
   H2O + 3-Methyl-2-oxobutanoate + 5-10-Methylenetetrahydrofolate <-> Tetrahydrofolate + 2-Dehydropantoate  (cyrosol)

11. Pantoate NADP 2 oxidoreductase, EC 1.1.1.169
   NADP + Pantoate <-> H+ + NADPH + 2-Dehydropantoate  (cyrosol)

Subsystem: Pantothenate and CoA biosynthesis